Biosynthesis of secondary metabolites - Chlamydia trachomatis L2b/795
KEGG pathway ctlb01110
Organism: Chlamydia trachomatis L2b/795 (Prokaryotes > Bacteria > Chlamydiota > Chlamydia)
Derived from the reference map by orthology, which does not show that the pathway is active here.
Class: Pathway map

[Heme biosynthesis, plants and bacteria, glutamate => heme (module M00121, complete in this genome)]
1) L-Glutamate <=> L-Glutamyl-tRNA(Glu). tRNA(Glu) + L-Glutamate + ATP <=> L-Glutamyl-tRNA(Glu) + Diphosphate + AMP (R05578, EC 6.1.1.17). Catalysed by glutamyl-tRNA synthetase: L2B795_00465.
2) L-Glutamyl-tRNA(Glu) <=> (S)-4-Amino-5-oxopentanoate. L-Glutamyl-tRNA(Glu) + NADPH + H+ <=> (S)-4-Amino-5-oxopentanoate + tRNA(Glu) + NADP+ (R04109, EC 1.2.1.70). Catalysed by glutamyl-tRNA reductase: L2B795_00697.
3) (S)-4-Amino-5-oxopentanoate <=> 5-Aminolevulinate. 5-Aminolevulinate <=> (S)-4-Amino-5-oxopentanoate (R02272, EC 5.4.3.8). Catalysed by glutamate-1-semialdehyde 2,1-aminomutase: L2B795_00214.
4) 5-Aminolevulinate <=> Porphobilinogen. 2 5-Aminolevulinate <=> Porphobilinogen + 2 H2O (R00036, EC 4.2.1.24). Catalysed by porphobilinogen synthase: L2B795_00665.
5) Porphobilinogen <=> Hydroxymethylbilane. 4 Porphobilinogen + H2O <=> Hydroxymethylbilane + 4 Ammonia (R00084, EC 2.5.1.61). Catalysed by hydroxymethylbilane synthase: L2B795_00305.
6) Hydroxymethylbilane <=> Uroporphyrinogen III. Hydroxymethylbilane <=> Uroporphyrinogen III + H2O (R03165, EC 4.2.1.75). Catalysed by uroporphyrinogen-III synthase: L2B795_00452.
7) Uroporphyrinogen III <=> Coproporphyrinogen III. Uroporphyrinogen III <=> Coproporphyrinogen III + 4 CO2 (R03197, EC 4.1.1.37). Catalysed by uroporphyrinogen decarboxylase: L2B795_00791.
8) Coproporphyrinogen III <=> Protoporphyrinogen IX. Coproporphyrinogen III + 2 S-Adenosyl-L-methionine <=> Protoporphyrinogen IX + 2 CO2 + 2 L-Methionine + 2 5'-Deoxyadenosine (R06895, EC 1.3.98.3). Catalysed by oxygen-independent coproporphyrinogen III oxidase: L2B795_00790.
9) Protoporphyrinogen IX <=> Protoporphyrin. Protoporphyrinogen IX + 3 Oxygen <=> Protoporphyrin + 3 Hydrogen peroxide (R03222, EC 1.3.3.4). Catalysed by protoporphyrinogen/coproporphyrinogen III oxidase: L2B795_00789.
10) Protoporphyrin <=> Heme. Protoporphyrin + Fe2+ <=> Heme + 2 H+ (R00310, EC 4.98.1.1). Catalysed by protoporphyrin/coproporphyrin ferrochelatase: L2B795_00510.

[Shikimate pathway, phosphoenolpyruvate + erythrose-4P => chorismate (module M00022, complete in this genome)]
1) Phosphoenolpyruvate + D-Erythrose 4-phosphate <=> 2-Dehydro-3-deoxy-D-arabino-heptonate 7-phosphate. Phosphoenolpyruvate + D-Erythrose 4-phosphate + H2O <=> 2-Dehydro-3-deoxy-D-arabino-heptonate 7-phosphate + Orthophosphate (R01826, EC 2.5.1.54). Catalysed by 3-deoxy-7-phosphoheptulonate synthase: L2B795_00396.
2) 2-Dehydro-3-deoxy-D-arabino-heptonate 7-phosphate <=> 3-Dehydroquinate. 2-Dehydro-3-deoxy-D-arabino-heptonate 7-phosphate <=> 3-Dehydroquinate + Orthophosphate (R03083, EC 4.2.3.4). Catalysed by 3-dehydroquinate synthase: L2B795_00383.
3) 3-Dehydroquinate <=> 3-Dehydroshikimate. 3-Dehydroquinate <=> 3-Dehydroshikimate + H2O (R03084, EC 4.2.1.10). Catalysed by 3-dehydroquinate dehydratase / shikimate dehydrogenase: L2B795_00384.
4) 3-Dehydroshikimate <=> Shikimate. Shikimate + NADP+ <=> 3-Dehydroshikimate + NADPH + H+ (R02413, EC 1.1.1.25). Catalysed by 3-dehydroquinate dehydratase / shikimate dehydrogenase: L2B795_00384.
5) Shikimate <=> Shikimate 3-phosphate. ATP + Shikimate <=> ADP + Shikimate 3-phosphate (R02412, EC 2.7.1.71). Catalysed by shikimate kinase: L2B795_00381.
6) Shikimate 3-phosphate <=> 5-O-(1-Carboxyvinyl)-3-phosphoshikimate. Phosphoenolpyruvate + Shikimate 3-phosphate <=> Orthophosphate + 5-O-(1-Carboxyvinyl)-3-phosphoshikimate (R03460, EC 2.5.1.19). Catalysed by 3-phosphoshikimate 1-carboxyvinyltransferase: L2B795_00380.
7) 5-O-(1-Carboxyvinyl)-3-phosphoshikimate <=> Chorismate. 5-O-(1-Carboxyvinyl)-3-phosphoshikimate <=> Chorismate + Orthophosphate (R01714, EC 4.2.3.5). Catalysed by chorismate synthase: L2B795_00382.

[Riboflavin biosynthesis, plants and bacteria, GTP => riboflavin/FMN/FAD (module M00125, partly present)]
1) GTP <=> 2,5-Diamino-6-(5-phospho-D-ribosylamino)pyrimidin-4(3H)-one. GTP + 4 H2O <=> Formate + 2,5-Diamino-6-(5-phospho-D-ribosylamino)pyrimidin-4(3H)-one + 2 Orthophosphate (R00425, EC 3.5.4.25). Catalysed by 3,4-dihydroxy 2-butanone 4-phosphate synthase / GTP cyclohydrolase II: L2B795_00771.
2) 2,5-Diamino-6-(5-phospho-D-ribosylamino)pyrimidin-4(3H)-one <=> 5-Amino-6-(5'-phosphoribosylamino)uracil. 2,5-Diamino-6-(5-phospho-D-ribosylamino)pyrimidin-4(3H)-one + H2O <=> 5-Amino-6-(5'-phosphoribosylamino)uracil + Ammonia (R03459, EC 3.5.4.26). Catalysed by diaminohydroxyphosphoribosylaminopyrimidine deaminase / 5-amino-6-(5-phosphoribosylamino)uracil reductase: L2B795_00770.
3) 5-Amino-6-(5'-phosphoribosylamino)uracil <=> 5-Amino-6-(5'-phospho-D-ribitylamino)uracil. 5-Amino-6-(5'-phospho-D-ribitylamino)uracil + NADP+ <=> 5-Amino-6-(5'-phosphoribosylamino)uracil + NADPH + H+ (R03458, EC 1.1.1.193). Catalysed by diaminohydroxyphosphoribosylaminopyrimidine deaminase / 5-amino-6-(5-phosphoribosylamino)uracil reductase: L2B795_00770.
4) 5-Amino-6-(5'-phospho-D-ribitylamino)uracil <=> 5-Amino-6-(1-D-ribitylamino)uracil. Reaction R07280. No gene is listed for this step.
5) New starting compound: D-Ribulose 5-phosphate <=> L-3,4-Dihydroxybutan-2-one 4-phosphate. D-Ribulose 5-phosphate <=> L-3,4-Dihydroxybutan-2-one 4-phosphate + Formate (R07281, EC 4.1.99.12). Catalysed by 3,4-dihydroxy 2-butanone 4-phosphate synthase / GTP cyclohydrolase II: L2B795_00771.
6) 5-Amino-6-(1-D-ribitylamino)uracil + L-3,4-Dihydroxybutan-2-one 4-phosphate <=> 6,7-Dimethyl-8-(D-ribityl)lumazine. 5-Amino-6-(1-D-ribitylamino)uracil + L-3,4-Dihydroxybutan-2-one 4-phosphate <=> 6,7-Dimethyl-8-(D-ribityl)lumazine + 2 H2O + Orthophosphate (R04457, EC 2.5.1.78). Catalysed by 6,7-dimethyl-8-ribityllumazine synthase: L2B795_00772.
7) 6,7-Dimethyl-8-(D-ribityl)lumazine <=> Riboflavin. 2 6,7-Dimethyl-8-(D-ribityl)lumazine <=> Riboflavin + 5-Amino-6-(1-D-ribitylamino)uracil (R00066, EC 2.5.1.9). Catalysed by riboflavin synthase: L2B795_00420.
8) Riboflavin <=> FMN. ATP + Riboflavin <=> ADP + FMN (R00549, EC 2.7.1.26). Catalysed by riboflavin kinase / FMN adenylyltransferase: L2B795_00094.
9) FMN <=> FAD. ATP + FMN <=> Diphosphate + FAD (R00161, EC 2.7.7.2). Catalysed by riboflavin kinase / FMN adenylyltransferase: L2B795_00094.

[C5 isoprenoid biosynthesis, non-mevalonate pathway (module M00096, partly present)]
1) D-Glyceraldehyde 3-phosphate + Pyruvate <=> 1-Deoxy-D-xylulose 5-phosphate. Pyruvate + D-Glyceraldehyde 3-phosphate <=> 1-Deoxy-D-xylulose 5-phosphate + CO2 (R05636, EC 2.2.1.7). Catalysed by 1-deoxy-D-xylulose-5-phosphate synthase: L2B795_00342.
2) 1-Deoxy-D-xylulose 5-phosphate <=> 2-C-Methyl-D-erythritol 4-phosphate. 2-C-Methyl-D-erythritol 4-phosphate + NADP+ <=> 1-Deoxy-D-xylulose 5-phosphate + NADPH + H+ (R05688, EC 1.1.1.267). Catalysed by 1-deoxy-D-xylulose-5-phosphate reductoisomerase: L2B795_00074.
3) 2-C-Methyl-D-erythritol 4-phosphate <=> 4-(Cytidine 5'-diphospho)-2-C-methyl-D-erythritol. 2-C-Methyl-D-erythritol 4-phosphate + CTP <=> 4-(Cytidine 5'-diphospho)-2-C-methyl-D-erythritol + Diphosphate (R05633, EC 2.7.7.60). Catalysed by 2-C-methyl-D-erythritol 4-phosphate cytidylyltransferase: L2B795_00482.
4) 4-(Cytidine 5'-diphospho)-2-C-methyl-D-erythritol <=> 2-Phospho-4-(cytidine 5'-diphospho)-2-C-methyl-D-erythritol. 4-(Cytidine 5'-diphospho)-2-C-methyl-D-erythritol + ATP <=> 2-Phospho-4-(cytidine 5'-diphospho)-2-C-methyl-D-erythritol + ADP (R05634, EC 2.7.1.148). Catalysed by 4-diphosphocytidyl-2-C-methyl-D-erythritol kinase: L2B795_00853.
5) 2-Phospho-4-(cytidine 5'-diphospho)-2-C-methyl-D-erythritol <=> 2-C-Methyl-D-erythritol 2,4-cyclodiphosphate. 2-Phospho-4-(cytidine 5'-diphospho)-2-C-methyl-D-erythritol <=> 2-C-Methyl-D-erythritol 2,4-cyclodiphosphate + CMP (R05637, EC 4.6.1.12). Catalysed by 2-C-methyl-D-erythritol 2,4-cyclodiphosphate synthase: L2B795_00453.
6) 2-C-Methyl-D-erythritol 2,4-cyclodiphosphate <=> 1-Hydroxy-2-methyl-2-butenyl 4-diphosphate. 2-C-Methyl-D-erythritol 2,4-cyclodiphosphate + 2 Reduced ferredoxin <=> 1-Hydroxy-2-methyl-2-butenyl 4-diphosphate + H2O + 2 Oxidized ferredoxin (R08689, EC 1.17.7.1). Catalysed by (E)-4-hydroxy-3-methylbut-2-enyl-diphosphate synthase: L2B795_00059. Alternatively: 1-Hydroxy-2-methyl-2-butenyl 4-diphosphate + H2O + Oxidized flavodoxin <=> 2-C-Methyl-D-erythritol 2,4-cyclodiphosphate + Reduced flavodoxin (R10859, EC 1.17.7.3). Catalysed by (E)-4-hydroxy-3-methylbut-2-enyl-diphosphate synthase: L2B795_00059.
7) 1-Hydroxy-2-methyl-2-butenyl 4-diphosphate <=> Isopentenyl diphosphate. 1-Hydroxy-2-methyl-2-butenyl 4-diphosphate + 2 Reduced ferredoxin + 2 H+ <=> Isopentenyl diphosphate + 2 Oxidized ferredoxin + H2O (R05884, EC 1.17.7.4). Catalysed by 4-hydroxy-3-methylbut-2-en-1-yl diphosphate reductase: L2B795_00916.
8) Isopentenyl diphosphate <=> Dimethylallyl diphosphate. Reaction R01123. No gene is listed for this step.

[Lysine biosynthesis, DAP aminotransferase pathway, aspartate => lysine (module M00527, partly present)]
1) L-Aspartate <=> 4-Phospho-L-aspartate. ATP + L-Aspartate <=> ADP + 4-Phospho-L-aspartate (R00480, EC 2.7.2.4). Catalysed by aspartate kinase: L2B795_00376.
2) 4-Phospho-L-aspartate <=> L-Aspartate 4-semialdehyde. L-Aspartate 4-semialdehyde + Orthophosphate + NADP+ <=> 4-Phospho-L-aspartate + NADPH + H+ (R02291, EC 1.2.1.11). Catalysed by aspartate-semialdehyde dehydrogenase: L2B795_00377.
3) L-Aspartate 4-semialdehyde <=> (2S,4S)-4-Hydroxy-2,3,4,5-tetrahydrodipicolinate. L-Aspartate 4-semialdehyde + Pyruvate <=> (2S,4S)-4-Hydroxy-2,3,4,5-tetrahydrodipicolinate + H2O (R10147, EC 4.3.3.7). Catalysed by 4-hydroxy-tetrahydrodipicolinate synthase: L2B795_00375.
4) (2S,4S)-4-Hydroxy-2,3,4,5-tetrahydrodipicolinate <=> 2,3,4,5-Tetrahydrodipicolinate. 2,3,4,5-Tetrahydrodipicolinate + NAD+ + H2O <=> (2S,4S)-4-Hydroxy-2,3,4,5-tetrahydrodipicolinate + NADH + H+ (R04198, EC 1.17.1.8). Catalysed by 4-hydroxy-tetrahydrodipicolinate reductase: L2B795_00378. Alternatively: 2,3,4,5-Tetrahydrodipicolinate + NADP+ + H2O <=> (2S,4S)-4-Hydroxy-2,3,4,5-tetrahydrodipicolinate + NADPH + H+ (R04199, EC 1.17.1.8). Catalysed by 4-hydroxy-tetrahydrodipicolinate reductase: L2B795_00378.
5) 2,3,4,5-Tetrahydrodipicolinate <=> LL-2,6-Diaminoheptanedioate. LL-2,6-Diaminoheptanedioate + 2-Oxoglutarate <=> 2,3,4,5-Tetrahydrodipicolinate + L-Glutamate + H2O (R07613, EC 2.6.1.83). Catalysed by LL-diaminopimelate aminotransferase: L2B795_00405.
6) LL-2,6-Diaminoheptanedioate <=> meso-2,6-Diaminoheptanedioate (R02735, EC 5.1.1.7). Catalysed by diaminopimelate epimerase: L2B795_00449.
7) meso-2,6-Diaminoheptanedioate <=> L-Lysine. Reaction R00451. No gene is listed for this step.

[Trehalose biosynthesis, D-glucose-1P => trehalose (module M00565, partly present)]
1) D-Glucose 1-phosphate <=> ADP-glucose. ATP + D-Glucose 1-phosphate <=> Diphosphate + ADP-glucose (R00948, EC 2.7.7.27). Catalysed by glucose-1-phosphate adenylyltransferase: L2B795_00514.
2) ADP-glucose <=> Amylose. ADP-glucose + Amylose <=> ADP + Amylose (R02421, EC 2.4.1.21). Catalysed by starch synthase: L2B795_00846.
3) Amylose <=> Starch (R02110, EC 2.4.1.18). Catalysed by 1,4-alpha-glucan branching enzyme: L2B795_00925.
4) Starch <=> Maltodextrin. Starch + n H2O <=> (n+1) Maltodextrin (R11261, EC 3.2.1.68). Catalysed by isoamylase: L2B795_00044.
5) Maltodextrin <=> 1-alpha-D-[(1->4)-alpha-D-Glucosyl](n-1)-alpha-D-glucopyranoside. Reaction R01824. No gene is listed for this step.
6) 1-alpha-D-[(1->4)-alpha-D-Glucosyl](n-1)-alpha-D-glucopyranoside <=> alpha,alpha-Trehalose. Reaction R11256. No gene is listed for this step.

[C10-C20 isoprenoid biosynthesis, bacteria (module M00364, partly present)]
1) Dimethylallyl diphosphate + Isopentenyl diphosphate <=> Geranyl diphosphate. Dimethylallyl diphosphate + Isopentenyl diphosphate <=> Diphosphate + Geranyl diphosphate (R01658, EC 2.5.1.1). Catalysed by geranylgeranyl diphosphate synthase, type II: L2B795_00659.
2) Geranyl diphosphate + Isopentenyl diphosphate <=> trans,trans-Farnesyl diphosphate. Geranyl diphosphate + Isopentenyl diphosphate <=> Diphosphate + trans,trans-Farnesyl diphosphate (R02003, EC 2.5.1.10). Catalysed by geranylgeranyl diphosphate synthase, type II: L2B795_00659.
3) trans,trans-Farnesyl diphosphate + Isopentenyl diphosphate <=> Geranylgeranyl diphosphate. trans,trans-Farnesyl diphosphate + Isopentenyl diphosphate <=> Diphosphate + Geranylgeranyl diphosphate (R02061, EC 2.5.1.29). Catalysed by geranylgeranyl diphosphate synthase, type II: L2B795_00659.

[Further reactions]
trans-Anhydromevalonate 5-phosphate <=> Isopentenyl phosphate. trans-Anhydromevalonate 5-phosphate <=> Isopentenyl phosphate + CO2 (R12895, EC 4.1.1.126). Catalysed by flavin prenyltransferase: L2B795_00224.
Glycine <=> L-Serine. 5,10-Methylenetetrahydrofolate + Glycine + H2O <=> Tetrahydrofolate + L-Serine (R00945, EC 2.1.2.1). Catalysed by glycine hydroxymethyltransferase: L2B795_00451.
Glycine <=> Ammonia. Glycine + Tetrahydrofolate + NAD+ <=> 5,10-Methylenetetrahydrofolate + Ammonia + CO2 + NADH + H+ (R01221, EC 1.4.1.27). Catalysed by dihydrolipoyl dehydrogenase: L2B795_00585; glycine cleavage system H protein: L2B795_00288.
Demethylmenaquinol <=> Menaquinol. Demethylmenaquinol + S-Adenosyl-L-methionine <=> Menaquinol + S-Adenosyl-L-homocysteine (R09736, EC 2.1.1.163). Catalysed by demethylmenaquinone methyltransferase / 2-methoxy-6-polyprenyl-1,4-benzoquinol methylase: L2B795_00447.
4-Hydroxybenzoate + all-trans-Polyprenyl diphosphate <=> 4-Hydroxy-3-polyprenylbenzoate. all-trans-Polyprenyl diphosphate + 4-Hydroxybenzoate <=> 4-Hydroxy-3-polyprenylbenzoate + Diphosphate (R05000, EC 2.5.1.39). Catalysed by 4-hydroxybenzoate polyprenyltransferase: L2B795_00223.
4-Hydroxy-3-polyprenylbenzoate <=> 2-Polyprenylphenol. 2-Polyprenylphenol + CO2 <=> 4-Hydroxy-3-polyprenylbenzoate (R04985, EC 4.1.1.98). Catalysed by flavin prenyltransferase: L2B795_00224.
2-Methoxy-6-all-trans-polyprenyl-1,4-benzoquinol <=> 5-Methoxy-2-methyl-3-(all-trans-polyprenyl)benzene-1,4-diol. S-Adenosyl-L-methionine + 2-Methoxy-6-all-trans-polyprenyl-1,4-benzoquinol <=> S-Adenosyl-L-homocysteine + 5-Methoxy-2-methyl-3-(all-trans-polyprenyl)benzene-1,4-diol (R09737, EC 2.1.1.201). Catalysed by demethylmenaquinone methyltransferase / 2-methoxy-6-polyprenyl-1,4-benzoquinol methylase: L2B795_00447.
D-Mannose 6-phosphate <=> D-Mannose 1-phosphate (R01818, EC 5.4.2.8). Catalysed by phosphomannomutase: L2B795_00301.
Anthraniloyl-CoA <=> 2-Methylquinolin-4-ol. Anthraniloyl-CoA + 2 Malonyl-CoA <=> 2-Methylquinolin-4-ol + 3 CO2 + 3 CoA (R12049, EC 2.3.1.-). Catalysed by acyl carrier protein: L2B795_00242.
Indoleglycerol phosphate <=> Indole. Indoleglycerol phosphate <=> Indole + D-Glyceraldehyde 3-phosphate (R02340, EC 4.2.1.20). Catalysed by tryptophan synthase alpha chain: L2B795_00172; tryptophan synthase beta chain: L2B795_00171.
(S)-Malate <=> Oxaloacetate. (S)-Malate + NAD+ <=> Oxaloacetate + NADH + H+ (R00342, EC 1.1.1.37). Catalysed by malate dehydrogenase: L2B795_00390.
Indoleglycerol phosphate <=> L-Tryptophan. L-Serine + Indoleglycerol phosphate <=> L-Tryptophan + D-Glyceraldehyde 3-phosphate + H2O (R02722, EC 4.2.1.20). Catalysed by tryptophan synthase alpha chain: L2B795_00172; tryptophan synthase beta chain: L2B795_00171.
Phenylpyruvate <=> L-Phenylalanine. L-Phenylalanine + 2-Oxoglutarate <=> Phenylpyruvate + L-Glutamate (R00694, EC 2.6.1.1). Catalysed by aspartate aminotransferase: L2B795_00670.
trans,trans-Farnesyl diphosphate <=> di-trans,poly-cis-Undecaprenyl diphosphate. trans,trans-Farnesyl diphosphate + 8 Isopentenyl diphosphate <=> di-trans,poly-cis-Undecaprenyl diphosphate + 8 Diphosphate (R06447, EC 2.5.1.31). Catalysed by undecaprenyl diphosphate synthase: L2B795_00470.
Acyl-carrier protein + Malonyl-CoA <=> Malonyl-[acyl-carrier protein]. Malonyl-CoA + Acyl-carrier protein <=> CoA + Malonyl-[acyl-carrier protein] (R01626, EC 2.3.1.39). Catalysed by [acyl-carrier-protein] S-malonyltransferase: L2B795_00244.
Acetyl-CoA <=> Malonyl-CoA. ATP + Acetyl-CoA + HCO3- <=> ADP + Orthophosphate + Malonyl-CoA (R00742, EC 6.4.1.2). Catalysed by acetyl-CoA carboxylase, biotin carboxylase subunit: L2B795_00126; acetyl-CoA carboxylase carboxyl transferase subunit alpha: L2B795_00271; acetyl-CoA carboxylase carboxyl transferase subunit beta: L2B795_00299; acetyl-CoA carboxylase biotin carboxyl carrier protein: L2B795_00125.
Malonyl-CoA <=> Dodecanoyl-[acyl-carrier protein]. Malonyl-CoA + Acetyl-CoA <=> Dodecanoyl-[acyl-carrier protein] (R11671). Catalysed by 3-oxoacyl-[acyl-carrier protein] reductase: L2B795_00243; enoyl-[acyl-carrier protein] reductase I: L2B795_00105; [acyl-carrier-protein] S-malonyltransferase: L2B795_00244.
L-Aspartate <=> Oxaloacetate. L-Aspartate + 2-Oxoglutarate <=> Oxaloacetate + L-Glutamate (R00355, EC 2.6.1.1). Catalysed by aspartate aminotransferase: L2B795_00670.
Pyruvate <=> Phosphoenolpyruvate. ATP + Pyruvate <=> ADP + Phosphoenolpyruvate (R00200, EC 2.7.1.40). Catalysed by pyruvate kinase: L2B795_00343.
Pyruvate <=> Acetyl-CoA. Pyruvate + CoA + NAD+ <=> Acetyl-CoA + CO2 + NADH + H+ (R00209, EC 1.2.1.104). Catalysed by pyruvate dehydrogenase E1 component subunit alpha: L2B795_00251; pyruvate dehydrogenase E1 component subunit beta: L2B795_00252; dihydrolipoyl dehydrogenase: L2B795_00585; pyruvate dehydrogenase E2 component (dihydrolipoyllysine-residue acetyltransferase): L2B795_00253.
Oxaloacetate <=> Phosphoenolpyruvate. GTP + Oxaloacetate <=> GDP + Phosphoenolpyruvate + CO2 (R00431, EC 4.1.1.32). Catalysed by phosphoenolpyruvate carboxykinase (GTP): L2B795_00750.
Oxaloacetate <=> Phosphoenolpyruvate. ITP + Oxaloacetate <=> IDP + Phosphoenolpyruvate + CO2 (R00726, EC 4.1.1.32). Catalysed by phosphoenolpyruvate carboxykinase (GTP): L2B795_00750.
4-Coumarate <=> 4-Hydroxystyrene. 4-Coumarate <=> 4-Hydroxystyrene + CO2 (R02952, EC 4.1.1.102). Catalysed by flavin prenyltransferase: L2B795_00224.
L-Tyrosine <=> 3-(4-Hydroxyphenyl)pyruvate. L-Tyrosine + 2-Oxoglutarate <=> 3-(4-Hydroxyphenyl)pyruvate + L-Glutamate (R00734, EC 2.6.1.1). Catalysed by aspartate aminotransferase: L2B795_00670.
Dimethylallyl diphosphate <=> tRNA containing 6-isopentenyladenosine. Dimethylallyl diphosphate + tRNA adenine <=> Diphosphate + tRNA containing 6-isopentenyladenosine (R01122, EC 2.5.1.75). Catalysed by tRNA dimethylallyltransferase: L2B795_00814.
Dimethylallyl diphosphate <=> 1-Hydroxy-2-methyl-2-butenyl 4-diphosphate. Dimethylallyl diphosphate + 2 Oxidized ferredoxin + H2O <=> 1-Hydroxy-2-methyl-2-butenyl 4-diphosphate + 2 Reduced ferredoxin + 2 H+ (R08210, EC 1.17.7.4). Catalysed by 4-hydroxy-3-methylbut-2-en-1-yl diphosphate reductase: L2B795_00916.
3-[(1-Carboxyvinyl)oxy]benzoate <=> 6-Amino-6-deoxyfutalosine. S-Adenosyl-L-methionine + 3-[(1-Carboxyvinyl)oxy]benzoate + H2O <=> 6-Amino-6-deoxyfutalosine + L-Methionine + HCO3- (R10667, EC 2.5.1.120). Catalysed by aminodeoxyfutalosine synthase: L2B795_00445.
Dehypoxanthine futalosine <=> Cyclic dehypoxanthine futalosine. Dehypoxanthine futalosine + S-Adenosyl-L-methionine <=> Cyclic dehypoxanthine futalosine + 5'-Deoxyadenosine + L-Methionine (R08588, EC 1.21.98.1). Catalysed by cyclic dehypoxanthinyl futalosine synthase: L2B795_00815.
L-Valine <=> 3-Methyl-2-oxobutanoic acid. L-Valine + H2O + NAD+ <=> 3-Methyl-2-oxobutanoic acid + Ammonia + NADH + H+ (R01434, EC 1.4.1.9). Catalysed by leucine dehydrogenase: L2B795_00821.
L-Isoleucine <=> (S)-3-Methyl-2-oxopentanoic acid. L-Isoleucine + NAD+ + H2O <=> (S)-3-Methyl-2-oxopentanoic acid + Ammonia + NADH + H+ (R02196, EC 1.4.1.9). Catalysed by leucine dehydrogenase: L2B795_00821.
2-Oxoglutarate <=> Succinyl-CoA. 2-Oxoglutarate + CoA + NAD+ <=> Succinyl-CoA + CO2 + NADH + H+ (R08549, EC 1.2.1.105). Catalysed by 2-oxoglutarate dehydrogenase E1 component: L2B795_00056; dihydrolipoyl dehydrogenase: L2B795_00585; 2-oxoglutarate dehydrogenase E2 component (dihydrolipoamide succinyltransferase): L2B795_00057, L2B795_00415.
Uroporphyrinogen I <=> Coproporphyrinogen I. Uroporphyrinogen I <=> Coproporphyrinogen I + 4 CO2 (R04972, EC 4.1.1.37). Catalysed by uroporphyrinogen decarboxylase: L2B795_00791.
Coproporphyrinogen III <=> Coproporphyrin III. Coproporphyrinogen III + 3 Oxygen <=> Coproporphyrin III + 3 Hydrogen peroxide (R04178, EC 1.3.3.15). Catalysed by protoporphyrinogen/coproporphyrinogen III oxidase: L2B795_00789.
3-Phospho-D-glycerate <=> 3-Phospho-D-glyceroyl phosphate. ATP + 3-Phospho-D-glycerate <=> ADP + 3-Phospho-D-glyceroyl phosphate (R01512, EC 2.7.2.3). Catalysed by phosphoglycerate kinase: L2B795_00732.
2-Phospho-D-glycerate <=> Phosphoenolpyruvate. 2-Phospho-D-glycerate <=> Phosphoenolpyruvate + H2O (R00658, EC 4.2.1.11). Catalysed by enolase 1/2/3: L2B795_00615.
2-Phospho-D-glycerate <=> 3-Phospho-D-glycerate (R01518, EC 5.4.2.11). Catalysed by 2,3-bisphosphoglycerate-dependent phosphoglycerate mutase: L2B795_00762.
CDP-diacylglycerol <=> Phosphatidylserine. CDP-diacylglycerol + L-Serine <=> CMP + Phosphatidylserine (R01800, EC 2.7.8.8). Catalysed by CDP-diacylglycerol---serine O-phosphatidyltransferase: L2B795_00879.
Phosphatidylserine <=> Phosphatidylethanolamine. Phosphatidylserine <=> Phosphatidylethanolamine + CO2 (R02055, EC 4.1.1.65). Catalysed by phosphatidylserine decarboxylase: L2B795_00738.
Phosphatidate <=> CDP-diacylglycerol. CTP + Phosphatidate <=> Diphosphate + CDP-diacylglycerol (R01799, EC 2.7.7.41). Catalysed by phosphatidate cytidylyltransferase: L2B795_00471.
Phosphatidate <=> 1-Acyl-sn-glycerol 3-phosphate. Phosphatidate + CoA <=> 1-Acyl-sn-glycerol 3-phosphate + Acyl-CoA (R02241, EC 2.3.1.51). Catalysed by 1-acyl-sn-glycerol-3-phosphate acyltransferase: L2B795_00473, L2B795_00823.
ADP <=> ATP. ATP + NDP <=> ADP + Nucleoside triphosphate (R00331, EC 2.7.4.6). Catalysed by nucleoside-diphosphate kinase: L2B795_00526.
sn-Glycerol 3-phosphate <=> Glycerone phosphate. sn-Glycerol 3-phosphate + NAD+ <=> Glycerone phosphate + NADH + H+ (R00842, EC 1.1.1.94). Catalysed by glycerol-3-phosphate dehydrogenase (NAD(P)+): L2B795_00754.
sn-Glycerol 3-phosphate <=> Glycerone phosphate. sn-Glycerol 3-phosphate + NADP+ <=> Glycerone phosphate + NADPH + H+ (R00844, EC 1.1.1.94). Catalysed by glycerol-3-phosphate dehydrogenase (NAD(P)+): L2B795_00754.
D-Ribulose 5-phosphate <=> D-Xylulose 5-phosphate (R01529, EC 5.1.3.1). Catalysed by ribulose-phosphate 3-epimerase: L2B795_00123.
2-Polyprenyl-6-methoxy-1,4-benzoquinone <=> 2-Polyprenyl-3-methyl-6-methoxy-1,4-benzoquinone. 2-Polyprenyl-6-methoxy-1,4-benzoquinone + S-Adenosyl-L-methionine <=> 2-Polyprenyl-3-methyl-6-methoxy-1,4-benzoquinone + S-Adenosyl-L-homocysteine (R08774). Catalysed by demethylmenaquinone methyltransferase / 2-methoxy-6-polyprenyl-1,4-benzoquinol methylase: L2B795_00447.
D-Fructose 6-phosphate <=> D-Fructose 1,6-bisphosphate. ATP + D-Fructose 6-phosphate <=> ADP + D-Fructose 1,6-bisphosphate (R00756, EC 2.7.1.11). Catalysed by 6-phosphofructokinase 1: L2B795_00207.
D-Fructose 1,6-bisphosphate <=> Glycerone phosphate + D-Glyceraldehyde 3-phosphate (R01068, EC 4.1.2.13). Catalysed by fructose-bisphosphate aldolase, class I: L2B795_00219.
D-Glyceraldehyde 3-phosphate <=> Glycerone phosphate (R01015, EC 5.3.1.1). Catalysed by triosephosphate isomerase (TIM): L2B795_00338.
D-Glyceraldehyde 3-phosphate <=> 3-Phospho-D-glyceroyl phosphate. D-Glyceraldehyde 3-phosphate + Orthophosphate + NAD+ <=> 3-Phospho-D-glyceroyl phosphate + NADH + H+ (R01061, EC 1.2.1.12). Catalysed by glyceraldehyde 3-phosphate dehydrogenase (phosphorylating): L2B795_00532.
D-Glyceraldehyde 3-phosphate + D-Fructose 6-phosphate <=> D-Erythrose 4-phosphate + D-Xylulose 5-phosphate. D-Fructose 6-phosphate + D-Glyceraldehyde 3-phosphate <=> D-Erythrose 4-phosphate + D-Xylulose 5-phosphate (R01067, EC 2.2.1.1). Catalysed by transketolase: L2B795_00797.
D-Glyceraldehyde 3-phosphate + Sedoheptulose 7-phosphate <=> D-Xylulose 5-phosphate + D-Ribose 5-phosphate. Sedoheptulose 7-phosphate + D-Glyceraldehyde 3-phosphate <=> D-Ribose 5-phosphate + D-Xylulose 5-phosphate (R01641, EC 2.2.1.1). Catalysed by transketolase: L2B795_00797.
D-Ribose 5-phosphate <=> D-Ribulose 5-phosphate (R01056, EC 5.3.1.6). Catalysed by ribose 5-phosphate isomerase A: L2B795_00217.
D-Glyceraldehyde 3-phosphate + Sedoheptulose 7-phosphate <=> D-Erythrose 4-phosphate + D-Fructose 6-phosphate. Sedoheptulose 7-phosphate + D-Glyceraldehyde 3-phosphate <=> D-Erythrose 4-phosphate + D-Fructose 6-phosphate (R08575, EC 2.2.1.2). Catalysed by transaldolase: L2B795_00319.
D-Fructose 6-phosphate <=> D-Fructose 1,6-bisphosphate. Diphosphate + D-Fructose 6-phosphate <=> Orthophosphate + D-Fructose 1,6-bisphosphate (R00764, EC 2.7.1.90). Catalysed by diphosphate-dependent phosphofructokinase: L2B795_00209.
2-Oxoadipate <=> Glutaryl-CoA. 2-Oxoadipate + CoA + NAD+ <=> Glutaryl-CoA + CO2 + NADH + H+ (R01933, EC 1.2.1.-). Catalysed by dihydrolipoyl dehydrogenase: L2B795_00585; 2-oxoglutarate dehydrogenase E2 component (dihydrolipoamide succinyltransferase): L2B795_00057, L2B795_00415.
Indole <=> L-Tryptophan. L-Serine + Indole <=> L-Tryptophan + H2O (R00674, EC 4.2.1.20). Catalysed by tryptophan synthase alpha chain: L2B795_00172; tryptophan synthase beta chain: L2B795_00171.
L-Arginine <=> Agmatine. L-Arginine <=> Agmatine + CO2 (R00566, EC 4.1.1.19). Catalysed by arginine decarboxylase: L2B795_00387.
(S)-Malate <=> Fumarate. (S)-Malate <=> Fumarate + H2O (R01082, EC 4.2.1.2). Catalysed by fumarate hydratase, class II: L2B795_00912.
alpha-D-Glucose 6-phosphate <=> beta-D-Glucose 6-phosphate (R02739, EC 5.3.1.9). Catalysed by glucose-6-phosphate isomerase: L2B795_00392.
beta-D-Glucose 6-phosphate <=> D-Glucono-1,5-lactone 6-phosphate. beta-D-Glucose 6-phosphate + NADP+ <=> D-Glucono-1,5-lactone 6-phosphate + NADPH + H+ (R02736, EC 1.1.1.363, 1.1.1.49). Catalysed by glucose-6-phosphate 1-dehydrogenase: L2B795_00187.
D-Glucono-1,5-lactone 6-phosphate <=> 6-Phospho-D-gluconate. D-Glucono-1,5-lactone 6-phosphate + H2O <=> 6-Phospho-D-gluconate (R02035, EC 3.1.1.31). Catalysed by 6-phosphogluconolactonase: L2B795_00188.
6-Phospho-D-gluconate <=> D-Ribulose 5-phosphate. 6-Phospho-D-gluconate + NADP+ <=> D-Ribulose 5-phosphate + CO2 + NADPH + H+ (R01528, EC 1.1.1.44). Catalysed by 6-phosphogluconate dehydrogenase: L2B795_00066.
6-Phospho-D-gluconate <=> D-Ribulose 5-phosphate. 6-Phospho-D-gluconate + NAD+ <=> D-Ribulose 5-phosphate + CO2 + NADH + H+ (R10221, EC 1.1.1.343). Catalysed by 6-phosphogluconate dehydrogenase: L2B795_00066.
beta-D-Glucose 6-phosphate <=> D-Glucono-1,5-lactone 6-phosphate. beta-D-Glucose 6-phosphate + NAD+ <=> D-Glucono-1,5-lactone 6-phosphate + NADH + H+ (R10907, EC 1.1.1.363). Catalysed by glucose-6-phosphate 1-dehydrogenase: L2B795_00187.
alpha-D-Glucose 6-phosphate <=> beta-D-Fructose 6-phosphate (R02740, EC 5.3.1.9). Catalysed by glucose-6-phosphate isomerase: L2B795_00392.
alpha-D-Glucose 6-phosphate <=> D-Fructose 6-phosphate (R13199, EC 5.3.1.9). Catalysed by glucose-6-phosphate isomerase: L2B795_00392.
D-Glucose 6-phosphate <=> D-Fructose 6-phosphate (R00771, EC 5.3.1.9). Catalysed by glucose-6-phosphate isomerase: L2B795_00392.
Starch <=> D-Glucose 1-phosphate. Starch + Orthophosphate <=> Amylose + D-Glucose 1-phosphate (R02111, EC 2.4.1.1). Catalysed by glycogen phosphorylase: L2B795_00254; 4-alpha-glucanotransferase: L2B795_00088.
Succinate <=> Succinyl-CoA. ATP + Succinate + CoA <=> ADP + Orthophosphate + Succinyl-CoA (R00405, EC 6.2.1.5). Catalysed by succinyl-CoA synthetase alpha subunit: L2B795_00875; succinyl-CoA synthetase beta subunit: L2B795_00874.
Succinate <=> Fumarate. Quinone + Succinate <=> Hydroquinone + Fumarate (R02164, EC 1.3.5.1). Catalysed by succinate dehydrogenase flavoprotein subunit: L2B795_00620; succinate dehydrogenase iron-sulfur subunit: L2B795_00619; succinate dehydrogenase cytochrome b subunit: L2B795_00621.
Fe-coproporphyrin III <=> Coproporphyrin III. Fe-coproporphyrin III + 2 H+ <=> Coproporphyrin III + Fe2+ (R11329, EC 4.99.1.9). Catalysed by protoporphyrin/coproporphyrin ferrochelatase: L2B795_00510.
Aminofructose 6-phosphate <=> Iminoerythrose 4-phosphate. Aminofructose 6-phosphate + D-Ribose 5-phosphate <=> Iminoerythrose 4-phosphate + Sedoheptulose 7-phosphate (R06590, EC 2.2.1.1). Catalysed by transketolase: L2B795_00797.
AMP <=> ADP. ATP + AMP <=> 2 ADP (R00127, EC 2.7.4.3). Catalysed by adenylate kinase: L2B795_00130.
Xanthosine 5'-phosphate <=> Xanthosine. Xanthosine 5'-phosphate + H2O <=> Xanthosine + Orthophosphate (R02719, EC 3.1.3.5). Catalysed by 5'/3'-nucleotidase: L2B795_00222.
L-Leucine <=> 4-Methyl-2-oxopentanoate. L-Leucine + H2O + NAD+ <=> 4-Methyl-2-oxopentanoate + Ammonia + NADH + H+ (R01088, EC 1.4.1.9). Catalysed by leucine dehydrogenase: L2B795_00821.
Apo-[acyl-carrier protein] <=> Acyl-carrier protein. CoA + Apo-[acyl-carrier protein] <=> Adenosine 3',5'-bisphosphate + Acyl-carrier protein (R01625, EC 2.7.8.7). Catalysed by holo-[acyl-carrier protein] synthase: L2B795_00101.
2-Octaprenyl-6-methoxy-1,4-benzoquinone <=> 2-Octaprenyl-3-methyl-6-methoxy-1,4-benzoquinone. 2-Octaprenyl-6-methoxy-1,4-benzoquinone + S-Adenosyl-L-methionine <=> 2-Octaprenyl-3-methyl-6-methoxy-1,4-benzoquinone + S-Adenosyl-L-homocysteine (R04990). Catalysed by demethylmenaquinone methyltransferase / 2-methoxy-6-polyprenyl-1,4-benzoquinol methylase: L2B795_00447.
(S)-3-Methyl-2-oxopentanoic acid + Enzyme N6-(lipoyl)lysine <=> [Dihydrolipoyllysine-residue (2-methylpropanoyl)transferase] S-(2-methylbutanoyl)dihydrolipoyllysine + CO2 (R04225, EC 1.2.4.4). Catalysed by 2-oxoisovalerate dehydrogenase E1 component: L2B795_00352.
Enzyme N6-(dihydrolipoyl)lysine + NAD+ <=> Enzyme N6-(lipoyl)lysine + NADH + H+ (R07618, EC 1.8.1.4). Catalysed by dihydrolipoyl dehydrogenase: L2B795_00585.

[Other genes on the map]
L2B795_00862: putative glycerol-3-phosphate acyltransferase PlsX [K03621; EC 2.3.1.274]

[Modules complete in this genome]
Shikimate pathway, phosphoenolpyruvate + erythrose-4P => chorismate (M00022)
Heme biosynthesis, plants and bacteria, glutamate => heme (M00121)

[Related pathways]
Glycolysis / Gluconeogenesis; Citrate cycle (TCA cycle); Pentose phosphate pathway; Ubiquinone and other terpenoid-quinone biosynthesis; Purine metabolism; Alanine, aspartate and glutamate metabolism; Glycine, serine and threonine metabolism; Monobactam biosynthesis; Cysteine and methionine metabolism; Valine, leucine and isoleucine degradation; Valine, leucine and isoleucine biosynthesis; Lysine biosynthesis; Phenylalanine, tyrosine and tryptophan biosynthesis; Starch and sucrose metabolism; Glycerophospholipid metabolism; Glyoxylate and dicarboxylate metabolism; Riboflavin metabolism; Pantothenate and CoA biosynthesis; Porphyrin metabolism; Terpenoid backbone biosynthesis
